# Phospholipid Biosynthesis CL(16:1(9Z)/17:0cycw7/17:0cycw7/18:1(9Z)) (SMP0121890, PW123198)

Organism: Pseudomonas aeruginosa
Category: Metabolite Pathway / Metabolic
Propagated by homology from SMP0001580

## Summary
Phospholipids are membrane components in P. aeruginosa. All phospholipids contain sn-glycerol-3-phosphate esterified with fatty acids at the sn-1 and sn-2 positions. The reaction starts from a glycerone phosphate (dihydroxyacetone phosphate) produced in glycolysis. The glycerone phosphate is transformed into an sn-glycerol 3-phosphate (glycerol 3 phosphate) by NADPH-driven glycerol-3-phosphate dehydrogenase. sn-Glycerol 3-phosphate is transformed to a 1-acyl-sn-glycerol 3-phosphate (lysophosphatidic acid). This can be achieved by an sn-glycerol-3-phosphate acyltransferase that interacts either with a long-chain acyl-CoA or with an acyl-[acp]. The 1-acyl-sn-glycerol 3-phosphate is transformed into a 1,2-diacyl-sn-glycerol 3-phosphate (phosphatidic acid) through a 1-acylglycerol-3-phosphate O-acyltransferase. This compound is then converted into a CPD-diacylglycerol through a CTP phosphatidate cytididyltransferase. CPD-diacylglycerol can be transformed either into an L-1-phosphatidylserine or an L-1-phosphatidylglycerol-phosphate through a phosphatidylserine synthase or a phosphatidylglycerophosphate synthase, respectively. The L-1-phosphatidylserine transforms into L-1-phosphatidylethanolamine through a phosphatidylserine decarboxylase. On the other hand, L-1-phosphatidylglycerol-phosphate gets transformed into an L-1-phosphatidyl-glycerol through a phosphatidylglycerophosphatase. These 2 products combine to produce a cardiolipin and an ethanolamine. The L-1 phosphatidyl-glycerol can also interact with cardiolipin synthase resulting in a glycerol and a cardiolipin.

## Steps
1. Dihydroxyacetone phosphate + Hydrogen Ion + NADPH => NADP + Glycerol 3-phosphate; enzyme: glycerol-3-phosphate dehydrogenase (aerobic); EC 1.1.1.94
2. CDP-DG(17:0cycw7/18:1(9Z)) + Glycerol 3-phosphate => Cytidine monophosphate + PGP(17:0cycw7/18:1(9Z)) + Hydrogen Ion; EC 2.7.8.5
3. PGP(17:0cycw7/18:1(9Z)) + Water => Phosphate + PG(17:0cycw7/18:1(9Z)); enzyme: phosphatidylglycerophosphatase
4. PG(16:1(9Z)/17:0cycw7) + PG(17:0cycw7/18:1(9Z)) => Glycerol + CL(16:1(9Z)/17:0cycw7/17:0cycw7/18:1(9Z)); enzyme: cardiolipin synthase (clsA); EC 2.7.8.-
5. Palmitoleyl-CoA + Glycerol 3-phosphate => Coenzyme A + LPA(16:1(9Z)/0:0); enzyme: Glycerol-3-phosphate acyltransferase (plsB)
6. LPA(16:1(9Z)/0:0) + acyl-[acp] => a holo-[acyl-carrier protein] + PA(16:1(9Z)/17:0cycw7); EC 2.3.1.51
7. Cytidine triphosphate + Hydrogen Ion + PA(16:1(9Z)/17:0cycw7) => CDP-DG(16:1(9Z)/17:0cycw7) + Pyrophosphate
8. CDP-DG(16:1(9Z)/17:0cycw7) + L-Serine => Cytidine monophosphate + Hydrogen Ion + PS(16:1(9Z)/17:0cycw7)
9. Hydrogen Ion + PS(16:1(9Z)/17:0cycw7) => PE(16:1(9Z)/17:0cycw7) + Carbon dioxide; enzyme: Phosphatidylserine decarboxylase proenzyme (psd)
10. PE(16:1(9Z)/17:0cycw7) + PG(17:0cycw7/18:1(9Z)) => Ethanolamine + CL(16:1(9Z)/17:0cycw7/17:0cycw7/18:1(9Z))
11. LPA(16:1(9Z)/0:0) + 9,10-Methylenehexadecanoyl-CoA => Coenzyme A + PA(16:1(9Z)/17:0cycw7)
12. acyl-[acp] + Glycerol 3-phosphate => a holo-[acyl-carrier protein] + LPA(16:1(9Z)/0:0); enzyme: Glycerol-3-phosphate acyltransferase (plsB); EC 2.3.1.15

## Linked pathways
Glycolysis and Pyruvate Dehydrogenase (SMP0000807) via Dihydroxyacetone phosphate

## Proteins
Cardiolipin synthase A (clsA, B7V5T6); acyl-[acp]; Phosphatidylserine decarboxylase proenzyme (psd, A6VD70); Glycerol-3-phosphate acyltransferase (plsB, B7V2U0)

## Metabolites
9,10-Methylenehexadecanoyl-CoA; CDP-DG(16:1(9Z)/17:0cycw7); CDP-DG(17:0cycw7/18:1(9Z)); CL(16:1(9Z)/17:0cycw7/17:0cycw7/18:1(9Z)); Carbon dioxide; Coenzyme A; Cytidine monophosphate; Cytidine triphosphate; Dihydroxyacetone phosphate; Ethanolamine; Glycerol; Glycerol 3-phosphate; Hydrogen Ion; L-Serine; LPA(16:1(9Z)/0:0); NADP; NADPH; PA(16:1(9Z)/17:0cycw7); PE(16:1(9Z)/17:0cycw7); PG(16:1(9Z)/17:0cycw7); PG(17:0cycw7/18:1(9Z)); PGP(17:0cycw7/18:1(9Z)); PS(16:1(9Z)/17:0cycw7); Palmitoleyl-CoA; Phosphate; Pyrophosphate; Water; a holo-[acyl-carrier protein]

## References
PMID 17038190, PMID 28767643, PMID 8654980, PMID 10984043, PMID 19047519